One subsystem of 162156.0 (lanl/friendlyNets), a genome-scale metabolic model of uncultured Bacteroides sp.: 36 reactions and 29 genes.
The model file names no subsystems; reactions are grouped by the subsystem or pathway that their identifiers have in BiGG, VMH, KEGG or MetaCyc, so a group may be only a fragment of its pathway.

1. (3R)-3-Hydroxybutanoyl-[acyl-carrier-protein] hydro-lyase, EC 2.3.1.85, 2.3.1.86, 4.2.1.58
   (R)-3-Hydroxyoctanoyl-[acyl-carrier protein] ⇌ (2E)-Octenoyl-[acp] + H2O  (cytosol)
   Genes: SCJ95680.1

2. Octanoyl-[acyl-carrier protein]:malonyl-CoA C-acyltransferase(decarboxylating, oxoacyl- and enoyl-reducing), EC 1.3.1.9, 2.3.1.86
   NADH + H+ + (2E)-Octenoyl-[acp] → NAD + Octanoyl-ACP  (cytosol)
   Genes: SCJ96009.1

3. fatty-acyl-ACP hydrolase, EC 3.1.2.-, 3.1.2.14
   Octanoyl-ACP + H2O → octanoate + H+ + ACP  (cytosol)
   Genes: SCJ84946.1

4. [Acyl-carrier-protein] acetyltransferase
   hexadecanoyl-acp + CoA + H+ ⇌ Palmitoyl-CoA + ACP  (cytosol)
   Genes: SCJ88482.1

5. Malonyl-CoA:[acyl-carrier-protein] S-malonyltransferase, EC 2.3.1.39, 2.3.1.85, 2.3.1.86
   H+ + Malonyl-CoA + ACP ⇌ CoA + Malonyl-acyl-carrierprotein-  (cytosol)
   Genes: SCJ32099.1 or SCJ31813.1 or SCI55041.1 or SCJ01143.1 or SCJ88482.1

6. butyryl-[acyl-carrier protein]:malonyl-[acyl-carrier-protein] C-acyltransferase (decarboxylating), EC 2.3.1.179, 2.3.1.180, 2.3.1.41
   Butyryl-ACP + Malonyl-acyl-carrierprotein- → 3-Oxohexanoyl-[acp] + CO2 + ACP  (cytosol)
   Genes: SCJ31764.1 or SCI55081.1 or SCJ32048.1 or SCJ32147.1

7. (3R)-3-Hydroxyhexanoyl-[acyl-carrier-protein]:NADP+ oxidoreductase, EC 1.1.1.100, 2.3.1.85, 2.3.1.86
   D-3-Hydroxyhexanoyl-[acp] + NADP ⇌ NADPH + 3-Oxohexanoyl-[acp]  (cytosol)
   Genes: SCJ96260.1 or SCK00491.1

8. acetyl-CoA:[acyl-carrier-protein] S-acetyltransferase, EC 2.3.1.179, 2.3.1.180, 2.3.1.38
   Acetyl-CoA + ACP ⇌ CoA + Acetyl-ACP  (cytosol)
   Genes: SCJ32099.1 or SCJ31813.1 or SCI55041.1 or SCJ01143.1

9. Acyl-[acyl-carrier-protein]:malonyl-[acyl-carrier-protein] C-acyltransferase (decarboxylating), EC 2.3.1.179, 2.3.1.180, 2.3.1.41
   Acetyl-ACP + Malonyl-acyl-carrierprotein- → CO2 + Acetoacetyl-ACP + ACP  (cytosol)
   Genes: SCJ31764.1 or SCI55081.1 or SCJ32048.1 or SCJ32147.1

10. (3R)-3-Hydroxybutanoyl-[acyl-carrier protein]:NADP+ oxidoreductase, EC 1.1.1.100, 2.3.1.85, 2.3.1.86
   NADP + (R)-3-Hydroxybutanoyl-[acyl-carrier protein] ⇌ NADPH + Acetoacetyl-ACP  (cytosol)
   Genes: SCJ96260.1 or SCK00491.1

11. hexanoyl-[acyl-carrier protein]:malonyl-[acyl-carrier-protein] C-acyltransferase (decarboxylating), EC 2.3.1.179, 2.3.1.180, 2.3.1.41
   Hexanoyl-ACP + H+ + Malonyl-acyl-carrierprotein- → 3-oxooctanoyl-acp + CO2 + ACP  (cytosol)
   Genes: SCJ31764.1 or SCI55081.1 or SCJ32048.1 or SCJ32147.1

12. (3R)-3-Hydroxyoctanoyl-[acyl-carrier-protein]:NADP+ oxidoreductase, EC 1.1.1.100, 2.3.1.85, 2.3.1.86
   NADP + (R)-3-Hydroxyoctanoyl-[acyl-carrier protein] ⇌ NADPH + H+ + 3-oxooctanoyl-acp  (cytosol)
   Genes: SCJ96260.1 or SCK00491.1

13. FabH, EC 2.3.1.180
   Acetyl-CoA + Malonyl-acyl-carrierprotein- → Acetoacetyl-ACP + CoA + CO2  (cytosol)
   Genes: SCJ94217.1 or SCJ73648.1 or SCJ01090.1 or SCJ18579.1

14. Decanoyl-[acyl-carrier protein]:malonyl-[acyl-carrier-protein] C-acyltransferase (decarboxylating), EC 2.3.1.179, 2.3.1.180, 2.3.1.41
   Decanoyl-ACP + Malonyl-acyl-carrierprotein- → 3-oxododecanoyl-acp + CO2 + ACP  (cytosol)
   Genes: SCJ31764.1 or SCI55081.1 or SCJ32048.1 or SCJ32147.1

15. (3R)-3-Hydroxydodecanoyl-[acyl-carrier-protein]:NADP+ oxidoreductase, EC 1.1.1.100, 2.3.1.85, 2.3.1.86
   D-3-Hydroxydodecanoyl-[acp] + NADP ⇌ NADPH + 3-oxododecanoyl-acp  (cytosol)
   Genes: SCJ96260.1 or SCK00491.1

16. dodecanoyl-[acyl-carrier-protein]:malonyl-[acyl-carrier-protein] C-acyltransferase (decarboxylating), EC 2.3.1.179, 2.3.1.180, 2.3.1.41
   Dodecanoyl-ACP + Malonyl-acyl-carrierprotein- → 3-oxotetradecanoyl-acp + CO2 + ACP  (cytosol)
   Genes: SCJ31764.1 or SCI55081.1 or SCJ32048.1 or SCJ32147.1

17. (3R)-3-Hydroxytetradecanoyl-[acyl-carrier-protein]:NADP+ oxidoreductase, EC 1.1.1.100, 2.3.1.85, 2.3.1.86
   NADP + HMA ⇌ NADPH + 3-oxotetradecanoyl-acp  (cytosol)
   Genes: SCJ96260.1 or SCK00491.1

18. Tetradecanoyl-[acyl-carrier protein]:malonyl-[acyl-carrier-protein] C-acyltransferase (decarboxylating), EC 2.3.1.179, 2.3.1.180, 2.3.1.41
   Myristoyl-ACP + Malonyl-acyl-carrierprotein- → CO2 + 3-oxohexadecanoyl-acp + ACP  (cytosol)
   Genes: SCJ31764.1 or SCI55081.1 or SCJ32048.1 or SCJ32147.1

19. (3R)-3-Hydroxypalmitoyl-[acyl-carrier-protein]:NADP+ oxidoreductase, EC 1.1.1.100, 2.3.1.85, 2.3.1.86
   R-3-hydroxypalmitoyl-acyl-carrierprotein- + NADP ⇌ 3-oxohexadecanoyl-acp + NADPH  (cytosol)
   Genes: SCJ96260.1 or SCK00491.1

20. Octanoyl-[acyl-carrier protein]:malonyl-[acyl-carrier-protein] C-acyltransferase (decarboxylating), EC 2.3.1.179, 2.3.1.180, 2.3.1.41
   Octanoyl-ACP + Malonyl-acyl-carrierprotein- → CO2 + 3-oxodecanoyl-acp + ACP  (cytosol)
   Genes: SCJ31764.1 or SCI55081.1 or SCJ32048.1 or SCJ32147.1

21. (3R)-3-Hydroxydecanoyl-[acyl-carrier-protein]:NADP+ oxidoreductase, EC 1.1.1.100, 2.3.1.85, 2.3.1.86
   (R)-3-Hydroxydecanoyl-[acyl-carrier protein] + NADP ⇌ 3-oxodecanoyl-acp + NADPH + H+  (cytosol)
   Genes: SCJ96260.1 or SCK00491.1

22. (3R)-3-Hydroxybutanoyl-[acyl-carrier-protein] hydro-lyase, EC 4.2.1.58
   (R)-3-Hydroxybutanoyl-[acyl-carrier protein] ⇌ But-2-enoyl-[acyl-carrier protein] + H2O  (cytosol)
   Genes: SCJ95680.1

23. Butyryl-[acyl-carrier protein]:malonyl-CoA C-acyltransferase(decarboxylating, oxoacyl- and enoyl-reducing), EC 1.3.1.9, 2.3.1.86
   NADH + 2 H+ + But-2-enoyl-[acyl-carrier protein] → NAD + Butyryl-ACP  (cytosol)
   Genes: SCJ96009.1

24. Decanoyl-[acyl-carrier protein]:malonyl-CoA C-acyltransferase(decarboxylating, oxoacyl- and enoyl-reducing), EC 1.3.1.9, 2.3.1.86
   (2E)-Decenoyl-[acp] + NADH + 2 H+ → NAD + Decanoyl-ACP  (cytosol)
   Genes: SCJ96009.1

25. fatty-acyl-ACP hydrolase, EC 3.1.2.-, 3.1.2.14
   H2O + Decanoyl-ACP → Decanoate + H+ + ACP  (cytosol)
   Genes: SCJ84946.1

26. (3R)-3-Hydroxybutanoyl-[acyl-carrier-protein] hydro-lyase, EC 2.3.1.85, 2.3.1.86, 4.2.1.58
   D-3-Hydroxyhexanoyl-[acp] ⇌ (2E)-Hexenoyl-[acp] + H2O  (cytosol)
   Genes: SCJ95680.1

27. Hexanoyl-[acyl-carrier protein]:malonyl-CoA C-acyltransferase(decarboxylating, oxoacyl- and enoyl-reducing), EC 1.3.1.9, 2.3.1.86
   NADH + H+ + (2E)-Hexenoyl-[acp] → NAD + Hexanoyl-ACP  (cytosol)
   Genes: SCJ96009.1

28. (3R)-3-Hydroxybutanoyl-[acyl-carrier-protein] hydro-lyase, EC 2.3.1.85, 2.3.1.86, 4.2.1.58
   D-3-Hydroxydodecanoyl-[acp] ⇌ H2O + (2E)-Dodecenoyl-[acp]  (cytosol)
   Genes: SCJ95680.1

29. Dodecanoyl-[acyl-carrier protein]:malonyl-CoA C-acyltransferase(decarboxylating, oxoacyl- and enoyl-reducing), EC 1.3.1.9, 2.3.1.86
   (2E)-Dodecenoyl-[acp] + NADH + 2 H+ → Dodecanoyl-ACP + NAD  (cytosol)
   Genes: SCJ96009.1

30. Dodecanoyl-[acyl-carrier-protein] hydrolase, EC 3.1.2.14, 3.1.2.21
   H2O + Dodecanoyl-ACP → ddca + H+ + ACP  (cytosol)
   Genes: SCJ84946.1

31. Acetyl-CoA:carbon-dioxide ligase (ADP-forming), EC 6.4.1.2
   ATP + Acetyl-CoA + H2CO3 → ADP + Phosphate + H+ + Malonyl-CoA  (cytosol)
   Genes: SCJ04607.1 or SCJ00302.1 or SCJ82381.1 or SCJ82357.1 or SCJ82357.1

32. Tetradecanoyl-[acyl-carrier protein]:malonyl-CoA C-acyltransferase(decarboxylating, oxoacyl- and enoyl-reducing), EC 1.3.1.9, 2.3.1.86
   (2E)-Tetradecenoyl-[acp] + NADH + 2 H+ → NAD + Myristoyl-ACP  (cytosol)
   Genes: SCJ96009.1

33. (3R)-3-Hydroxypalmitoyl-[acyl-carrier-protein] hydro-lyase, EC 2.3.1.85, 2.3.1.86, 4.2.1.61
   R-3-hydroxypalmitoyl-acyl-carrierprotein- ⇌ H2O + (2E)-Hexadecenoyl-[acp]  (cytosol)
   Genes: SCJ95680.1

34. Hexadecanoyl-[acyl-carrier protein]:malonyl-CoA C-acyltransferase(decarboxylating, oxoacyl- and enoyl-reducing), EC 1.3.1.9, 2.3.1.86
   (2E)-Hexadecenoyl-[acp] + NADH + H+ → NAD + hexadecanoyl-acp  (cytosol)
   Genes: SCJ96009.1

35. Oleoyl-[acyl-carrier-protein] hydrolase, EC 2.3.1.85, 3.1.2.14
   H2O + hexadecanoyl-acp → Palmitate + ACP  (cytosol)
   Genes: SCJ84946.1

36. Palmitate:CoA ligase (AMP-forming), EC 6.2.1.3
   ATP + CoA + Palmitate → PPi + AMP + H+ + Palmitoyl-CoA  (cytosol)
   Genes: SCJ78799.1 or SCJ08273.1 or SCJ86757.1 or SCJ79759.1 or SCJ06820.1 or SCI47848.1 or SCJ01180.1

Genes: SCJ95680.1, SCJ31764.1, SCI55081.1, SCJ32048.1, SCJ32147.1, SCJ96009.1, SCJ94217.1, SCJ73648.1, SCJ01090.1, SCJ18579.1, SCJ88482.1, SCJ96260.1, SCK00491.1, SCJ84946.1, SCJ32099.1, SCJ31813.1, SCI55041.1, SCJ01143.1, SCJ78799.1, SCJ08273.1, SCJ86757.1, SCJ79759.1, SCJ06820.1, SCI47848.1, SCJ01180.1, SCJ04607.1, SCJ00302.1, SCJ82381.1, SCJ82357.1

Subsystem: Fatty acid biosynthesis